Citric Acid Cycle in an organism or community that the file does not name
Subsystem of D_formicigenerans (behzadk/ParaGEM), a genome-scale metabolic model of an organism or community that the file does not name. It holds 9 reactions and 5 genes.
The model file names no subsystems; reactions are grouped by the subsystem or pathway that their identifiers have in BiGG, VMH, KEGG or MetaCyc, so a group may be only a fragment of its pathway.

1. Oxoglutarate dehydrogenase (dihydrolipoamide S-succinyltransferase), EC 2.3.1.61
   Coenzyme A + S Succinyldihydrolipoamide -> Succinyl-CoA + Dihydrolipoamide  (cytosol)

2. Succinyl-CoA synthetase (ADP-forming), EC 6.2.1.5
   ATP + Coenzyme A + Succinate <-> ADP + Phosphate + Succinyl-CoA  (cytosol)

3. Citrate synthase, EC 2.3.3.3
   Acetyl-CoA + H2O + Oxaloacetate -> Citrate + Coenzyme A + H+  (cytosol)
   Genes: EDR46411_1

4. Aconitase, EC 4.2.1.3
   Citrate <-> Isocitrate  (cytosol)
   Genes: EDR46214_1

5. Aconitase (half-reaction B, Isocitrate hydro-lyase), EC 4.2.1.3
   Cis-Aconitate + H2O <-> Isocitrate  (cytosol)
   Genes: EDR46214_1

6. Isocitrate dehydrogenase (NADP), EC 1.1.1.42
   Isocitrate + Nicotinamide adenine dinucleotide phosphate <-> 2-Oxoglutarate + CO2 + Nicotinamide adenine dinucleotide phosphate - reduced  (cytosol)
   Genes: EDR46989_1

7. 2-Oxogluterate dehydrogenase, EC 2.3.1.61
   2-Oxoglutarate + Coenzyme A + Nicotinamide adenine dinucleotide -> CO2 + Nicotinamide adenine dinucleotide - reduced + Succinyl-CoA  (cytosol)

8. Aconitase (half-reaction A, Citrate hydro-lyase), EC 4.2.1.3
   Citrate <-> Cis-Aconitate + H2O  (cytosol)
   Genes: EDR46214_1

9. Fumarase, EC 4.2.1.2
   Fumarate + H2O <-> L-Malate  (cytosol)
   Genes: EDR45997_1 and EDR45998_1

Genes: EDR46214_1, EDR46411_1, EDR45997_1, EDR45998_1, EDR46989_1